One subsystem of Cacetobut_824Reg_malt (ErlonMendes/Engenharia-Quimica-MATLAB), a genome-scale metabolic model of Clostridium acetobutylicum ATCC 824: 21 reactions and 21 genes.

- H2O + N-Acetyl-D-glucosamine 6-phosphate ⇌ Acetate + D-Glucosamine 6-phosphate in the cytosol. N-acetylglucosamine-6-phosphate deacetylase (reversible) (EC 3.5.1.25), encoded by CAC0188.
- Acetate + Acetoacetyl-CoA + 0.33 M ⇌ Acetyl-CoA + Acetoacetate in the cytosol. Acetyl-CoA:butyrate-CoA transferase (EC 2.8.3.8, 2.8.3.9), encoded by CAP0163 and CAP0164.
- Acetoacetyl-CoA + Butyrate (n-C4:0) ⇌ Acetoacetate + Butanoyl-CoA + M in the cytosol. Acetyl-CoA:butyrate-CoA transferase, encoded by CAP0163 and CAP0164.
- H2O + D-Glucosamine 6-phosphate → D-Fructose 6-phosphate + Ammonium in the cytosol. glucosamine-6-phosphate deaminase (EC 3.5.99.6), encoded by CAC0187.
- D-Fructose 6-phosphate + L-Glutamine → L-Glutamate + D-Glucosamine 6-phosphate in the cytosol. glutamine-fructose-6-phosphate transaminase (EC 2.6.1.16), encoded by CAC0158.
- 2-Oxoglutarate + D-Alanyl-D-alanine ⇌ L-Glutamate + Malonate semialdehyde in the cytosol. 3-Aminopropanoate:2-oxoglutarate aminotransferase, encoded by CAC1427 or CAC0368.
- L-Glutamate + 2-Methyl-3-oxopropanoate ⇌ 2-Oxoglutarate + L-3-Amino-isobutanoate in the cytosol. L-3-aminoisobutyrate transaminase, encoded by CAC0368.
- 2-Oxoglutarate + 4-Aminobutanoate → L-Glutamate + Succinic semialdehyde in the cytosol. 4-aminobutyrate transaminase (EC 2.6.1.19), encoded by CAC1427 or CAC0368.
- H2O + S-Adenosyl-L-homocysteine → Adenine + S-Ribosyl-L-homocysteine in the cytosol. S-adenosylhomocysteine nucleosidase (EC 3.2.2.9), encoded by CAC2117.
- H+ + NADH + Hydroxypyruvate ⇌ NAD+ + Glycerol 3-phosphate in the cytosol. glycerate dehydrogenase, encoded by CAC2945.
- ATP + H2O + 5,10-Methenyltetrahydrofolate → Phosphate + Diphosphate + S-Adenosyl-L-methionine in the cytosol. methionine adenosyltransferase (EC 2.5.1.6), encoded by CAC2856.
- H+ + S-Adenosyl-L-methionine → CO2 + S-Adenosylmethioninamine in the cytosol. adenosylmethionine decarboxylase (EC 4.1.1.50), encoded by CAC2601.
- S-Adenosylmethioninamine + Putrescine → H+ + 5-Methylthioadenosine + Spermidine in the cytosol. spermidine synthase (EC 2.5.1.16), encoded by CAC2602.
- H2O + 5-Methylthioadenosine → Adenine + 5-Methylthio-D-ribose in the cytosol. methylthioadenosine nucleosidase (EC 3.2.2.16, 3.2.2.9), encoded by CAC2117.
- NAD+ + Lactose-6-phosphate ⇌ H+ + Pyruvate + NADH in the cytosol. D-lactate dehydrogenase (EC 1.1.1.28), encoded by CAC1543 or CAC2691.
- Pyruvate + Thiamine diphosphate → CO2 + 2-(alpha-Hydroxyethyl)thiamine diphosphate in the cytosol. pyruvate decarboxylase (EC 4.1.1.1), encoded by CAP0025.
- ATP + Phosphate → ADP + Diphosphate in the cytosol. polyphosphate kinase, encoded by CAC0622.
- ATP + Diphosphate → ADP + Inorganic triphosphate in the cytosol. polyphosphate kinase, encoded by CAC0622.
- H2O + Diphosphate → H+ + 2 Phosphate in the cytosol. inorganic diphosphatase (EC 3.6.1.1), encoded by CAC2138 or CAP0096.
- NAD+ + 2-Dehydro-3-deoxy-D-gluconate ⇌ H+ + NADH + (4S)-4,6-Dihydroxy-2,5-dioxohexanoate in the cytosol. 2-Dehydro-3-deoxy-D-gluconate:NAD+ 5-oxidoreductase, encoded by CAC0361 or CAC1331.
- H2O + CO2 ⇌ H+ + Bicarbonate in the cytosol. carbonate dehydratase (HCO3 equilibration reaction) (EC 4.2.1.1), encoded by CAC2482.

Genes: CAC0187, CAC0188, CAC0158, CAC2117, CAC2945, CAC2856, CAC1427, CAC0368, CAC1543, CAC2691, CAC0622, CAC2138, CAP0096, CAC2602, CAC2601, CAP0025, CAC0361, CAC1331, CAC2482, CAP0163, CAP0164

Subsystem: Central intermediary metabolism